One subsystem of Model Exported from COBRA Toolbox (emilpaulitz/PCM), a genome-scale metabolic model of an organism or community that the file does not name: 5926 reactions and 125 genes (part 195 of 223).

reaction | equation | compartment | EC | gene rule | PMID
photosystem II | 2 H2O, water [chloroplast] + 4 H+, proton [chloroplast] + 4 Photon [chloroplast] + 2 Plastoquinone-9 [chloroplast] + 0.00847227 prot_G00024 [chloroplast] + 0.00585607 prot_G00137 [chloroplast] + 0.00852701 prot_G00232 [chloroplast] + 0.0043989 prot_G00284 [chloroplast] + 0.00411388 prot_G00503 [chloroplast] + 0.00354605 prot_G00579 [chloroplast] + 0.0105973 prot_G00800 [chloroplast] + 0.00334461 prot_G00816 [chloroplast] + 0.00747528 prot_G01199 [chloroplast] + 0.0118793 prot_G01575 [chloroplast] + 0.0162694 prot_G01576 [chloroplast] + 0.0266649 prot_G01696 [chloroplast] + 0.0033811 prot_G01740 [chloroplast] + 0.0144323 prot_P56761 [chloroplast] + 0.00342562 prot_P56779 [chloroplast] + 0.00150243 prot_P56781 [chloroplast] + 0.0025454 prot_P56782 [chloroplast] + 0.00239724 prot_P56790 [chloroplast] + 0.00163125 prot_P60129 [chloroplast] + 0.00139477 prot_P61839 [chloroplast] + 0.00161446 prot_P62095 [chloroplast] + 0.00152104 prot_P62100 [chloroplast] + 0.00138054 prot_P62109 [chloroplast] + 0.00172321 prot_P62113 [chloroplast] => O2, oxygen [chloroplast] + 4 H+, proton [thylakoidLumen] + 2 Plastoquinol-9 [chloroplast] | several | 1.10.3.9 | ATTanz_1_CG10110 and ATTanz_1_CG10590 and ATTanz_1_CG10730 and ATTanz_1_CG11160 and ATTanz_1_1G15490 and ATTanz_1_1G42390 and ATTanz_1_1G59910 and ATTanz_1_1G70640 and ATTanz_1_2G14190 and ATTanz_1_2G29960 and ATTanz_1_3G30260 and ATTanz_1_3G46540 and ATTanz_1_4G14150 and AtCg00070 and AtCg00080 and AtCg00220 and AtCg00270 and AtCg00300 and AtCg00550 and AtCg00560 and AtCg00570 and AtCg00580 and AtCg00690 and AtCg00700 | -
photosystem II | 2 H2O, water [chloroplast] + 4 H+, proton [chloroplast] + 4 Photon [chloroplast] + 2 Plastoquinone-9 [chloroplast] + 0.00847227 prot_G00024 [chloroplast] + 0.00585607 prot_G00137 [chloroplast] + 0.00852701 prot_G00232 [chloroplast] + 0.0043989 prot_G00284 [chloroplast] + 0.00411388 prot_G00503 [chloroplast] + 0.00354605 prot_G00579 [chloroplast] + 0.0105973 prot_G00800 [chloroplast] + 0.00334461 prot_G00816 [chloroplast] + 0.00747528 prot_G01199 [chloroplast] + 0.0162694 prot_G01576 [chloroplast] + 0.0266649 prot_G01619 [chloroplast] + 0.0118793 prot_G01706 [chloroplast] + 0.0033811 prot_G01740 [chloroplast] + 0.0144323 prot_P56761 [chloroplast] + 0.00342562 prot_P56779 [chloroplast] + 0.00150243 prot_P56781 [chloroplast] + 0.0025454 prot_P56782 [chloroplast] + 0.00239724 prot_P56790 [chloroplast] + 0.00163125 prot_P60129 [chloroplast] + 0.00139477 prot_P61839 [chloroplast] + 0.00161446 prot_P62095 [chloroplast] + 0.00152104 prot_P62100 [chloroplast] + 0.00138054 prot_P62109 [chloroplast] + 0.00172321 prot_P62113 [chloroplast] => O2, oxygen [chloroplast] + 4 H+, proton [thylakoidLumen] + 2 Plastoquinol-9 [chloroplast] | several | 1.10.3.9 | ATTanz_1_CG10190 and ATTanz_1_CG10500 and ATTanz_1_CG10730 and ATTanz_1_CG11160 and ATTanz_1_1G15490 and ATTanz_1_1G42390 and ATTanz_1_1G59910 and ATTanz_1_1G70640 and ATTanz_1_2G14190 and ATTanz_1_2G29960 and ATTanz_1_3G30260 and ATTanz_1_3G46540 and ATTanz_1_4G14150 and AtCg00070 and AtCg00080 and AtCg00220 and AtCg00270 and AtCg00300 and AtCg00550 and AtCg00560 and AtCg00570 and AtCg00580 and AtCg00690 and AtCg00700 | -
photosystem II | 2 H2O, water [chloroplast] + 4 H+, proton [chloroplast] + 4 Photon [chloroplast] + 2 Plastoquinone-9 [chloroplast] + 0.00847227 prot_G00024 [chloroplast] + 0.00585607 prot_G00137 [chloroplast] + 0.00852701 prot_G00232 [chloroplast] + 0.0043989 prot_G00284 [chloroplast] + 0.00411388 prot_G00503 [chloroplast] + 0.00354605 prot_G00579 [chloroplast] + 0.0105973 prot_G00800 [chloroplast] + 0.00334461 prot_G00816 [chloroplast] + 0.00747528 prot_G01199 [chloroplast] + 0.0033811 prot_G01568 [chloroplast] + 0.0118793 prot_G01575 [chloroplast] + 0.0170967 prot_G01601 [chloroplast] + 0.0266649 prot_G01619 [chloroplast] + 0.0144323 prot_P56761 [chloroplast] + 0.00342562 prot_P56779 [chloroplast] + 0.00150243 prot_P56781 [chloroplast] + 0.0025454 prot_P56782 [chloroplast] + 0.00239724 prot_P56790 [chloroplast] + 0.00163125 prot_P60129 [chloroplast] + 0.00139477 prot_P61839 [chloroplast] + 0.00161446 prot_P62095 [chloroplast] + 0.00152104 prot_P62100 [chloroplast] + 0.00138054 prot_P62109 [chloroplast] + 0.00172321 prot_P62113 [chloroplast] => O2, oxygen [chloroplast] + 4 H+, proton [thylakoidLumen] + 2 Plastoquinol-9 [chloroplast] | several | 1.10.3.9 | ATTanz_1_CG10110 and ATTanz_1_CG10500 and ATTanz_1_CG10940 and ATTanz_1_CG11030 and ATTanz_1_1G15490 and ATTanz_1_1G42390 and ATTanz_1_1G59910 and ATTanz_1_1G70640 and ATTanz_1_2G14190 and ATTanz_1_2G29960 and ATTanz_1_3G30260 and ATTanz_1_3G46540 and ATTanz_1_4G14150 and AtCg00070 and AtCg00080 and AtCg00220 and AtCg00270 and AtCg00300 and AtCg00550 and AtCg00560 and AtCg00570 and AtCg00580 and AtCg00690 and AtCg00700 | -
photosystem II | 2 H2O, water [chloroplast] + 4 H+, proton [chloroplast] + 4 Photon [chloroplast] + 2 Plastoquinone-9 [chloroplast] + 0.00847227 prot_G00024 [chloroplast] + 0.00585607 prot_G00137 [chloroplast] + 0.00852701 prot_G00232 [chloroplast] + 0.0043989 prot_G00284 [chloroplast] + 0.00411388 prot_G00503 [chloroplast] + 0.00354605 prot_G00579 [chloroplast] + 0.0105973 prot_G00800 [chloroplast] + 0.00334461 prot_G00816 [chloroplast] + 0.00747528 prot_G01199 [chloroplast] + 0.0118793 prot_G01575 [chloroplast] + 0.0266649 prot_G01619 [chloroplast] + 0.0033811 prot_G01636 [chloroplast] + 0.0170967 prot_G01639 [chloroplast] + 0.0144323 prot_P56761 [chloroplast] + 0.00342562 prot_P56779 [chloroplast] + 0.00150243 prot_P56781 [chloroplast] + 0.0025454 prot_P56782 [chloroplast] + 0.00239724 prot_P56790 [chloroplast] + 0.00163125 prot_P60129 [chloroplast] + 0.00139477 prot_P61839 [chloroplast] + 0.00161446 prot_P62095 [chloroplast] + 0.00152104 prot_P62100 [chloroplast] + 0.00138054 prot_P62109 [chloroplast] + 0.00172321 prot_P62113 [chloroplast] => O2, oxygen [chloroplast] + 4 H+, proton [thylakoidLumen] + 2 Plastoquinol-9 [chloroplast] | several | 1.10.3.9 | ATTanz_1_CG10110 and ATTanz_1_CG10500 and ATTanz_1_CG10930 and ATTanz_1_CG11040 and ATTanz_1_1G15490 and ATTanz_1_1G42390 and ATTanz_1_1G59910 and ATTanz_1_1G70640 and ATTanz_1_2G14190 and ATTanz_1_2G29960 and ATTanz_1_3G30260 and ATTanz_1_3G46540 and ATTanz_1_4G14150 and AtCg00070 and AtCg00080 and AtCg00220 and AtCg00270 and AtCg00300 and AtCg00550 and AtCg00560 and AtCg00570 and AtCg00580 and AtCg00690 and AtCg00700 | -
photosystem II | 2 H2O, water [chloroplast] + 4 H+, proton [chloroplast] + 4 Photon [chloroplast] + 2 Plastoquinone-9 [chloroplast] + 0.00847227 prot_G00024 [chloroplast] + 0.00585607 prot_G00137 [chloroplast] + 0.00852701 prot_G00232 [chloroplast] + 0.0043989 prot_G00284 [chloroplast] + 0.00411388 prot_G00503 [chloroplast] + 0.00354605 prot_G00579 [chloroplast] + 0.0105973 prot_G00800 [chloroplast] + 0.00334461 prot_G00816 [chloroplast] + 0.00747528 prot_G01199 [chloroplast] + 0.0033811 prot_G01568 [chloroplast] + 0.0162694 prot_G01576 [chloroplast] + 0.0106965 prot_G01588 [chloroplast] + 0.0266649 prot_G01698 [chloroplast] + 0.0144323 prot_P56761 [chloroplast] + 0.00342562 prot_P56779 [chloroplast] + 0.00150243 prot_P56781 [chloroplast] + 0.0025454 prot_P56782 [chloroplast] + 0.00239724 prot_P56790 [chloroplast] + 0.00163125 prot_P60129 [chloroplast] + 0.00139477 prot_P61839 [chloroplast] + 0.00161446 prot_P62095 [chloroplast] + 0.00152104 prot_P62100 [chloroplast] + 0.00138054 prot_P62109 [chloroplast] + 0.00172321 prot_P62113 [chloroplast] => O2, oxygen [chloroplast] + 4 H+, proton [thylakoidLumen] + 2 Plastoquinol-9 [chloroplast] | several | 1.10.3.9 | ATTanz_1_CG10360 and ATTanz_1_CG10540 and ATTanz_1_CG10730 and ATTanz_1_CG10940 and ATTanz_1_1G15490 and ATTanz_1_1G42390 and ATTanz_1_1G59910 and ATTanz_1_1G70640 and ATTanz_1_2G14190 and ATTanz_1_2G29960 and ATTanz_1_3G30260 and ATTanz_1_3G46540 and ATTanz_1_4G14150 and AtCg00070 and AtCg00080 and AtCg00220 and AtCg00270 and AtCg00300 and AtCg00550 and AtCg00560 and AtCg00570 and AtCg00580 and AtCg00690 and AtCg00700 | -
photosystem II | 2 H2O, water [chloroplast] + 4 H+, proton [chloroplast] + 4 Photon [chloroplast] + 2 Plastoquinone-9 [chloroplast] + 0.00847227 prot_G00024 [chloroplast] + 0.00585607 prot_G00137 [chloroplast] + 0.00852701 prot_G00232 [chloroplast] + 0.0043989 prot_G00284 [chloroplast] + 0.00411388 prot_G00503 [chloroplast] + 0.00354605 prot_G00579 [chloroplast] + 0.0105973 prot_G00800 [chloroplast] + 0.00334461 prot_G00816 [chloroplast] + 0.00747528 prot_G01199 [chloroplast] + 0.0162694 prot_G01576 [chloroplast] + 0.0118793 prot_G01589 [chloroplast] + 0.0266649 prot_G01619 [chloroplast] + 0.0033811 prot_G01636 [chloroplast] + 0.0144323 prot_P56761 [chloroplast] + 0.00342562 prot_P56779 [chloroplast] + 0.00150243 prot_P56781 [chloroplast] + 0.0025454 prot_P56782 [chloroplast] + 0.00239724 prot_P56790 [chloroplast] + 0.00163125 prot_P60129 [chloroplast] + 0.00139477 prot_P61839 [chloroplast] + 0.00161446 prot_P62095 [chloroplast] + 0.00152104 prot_P62100 [chloroplast] + 0.00138054 prot_P62109 [chloroplast] + 0.00172321 prot_P62113 [chloroplast] => O2, oxygen [chloroplast] + 4 H+, proton [thylakoidLumen] + 2 Plastoquinol-9 [chloroplast] | several | 1.10.3.9 | ATTanz_1_CG10300 and ATTanz_1_CG10500 and ATTanz_1_CG10730 and ATTanz_1_CG11040 and ATTanz_1_1G15490 and ATTanz_1_1G42390 and ATTanz_1_1G59910 and ATTanz_1_1G70640 and ATTanz_1_2G14190 and ATTanz_1_2G29960 and ATTanz_1_3G30260 and ATTanz_1_3G46540 and ATTanz_1_4G14150 and AtCg00070 and AtCg00080 and AtCg00220 and AtCg00270 and AtCg00300 and AtCg00550 and AtCg00560 and AtCg00570 and AtCg00580 and AtCg00690 and AtCg00700 | -
photosystem II | 2 H2O, water [chloroplast] + 4 H+, proton [chloroplast] + 4 Photon [chloroplast] + 2 Plastoquinone-9 [chloroplast] + 0.00847227 prot_G00024 [chloroplast] + 0.00585607 prot_G00137 [chloroplast] + 0.00852701 prot_G00232 [chloroplast] + 0.0043989 prot_G00284 [chloroplast] + 0.00411388 prot_G00503 [chloroplast] + 0.00354605 prot_G00579 [chloroplast] + 0.0105973 prot_G00800 [chloroplast] + 0.00334461 prot_G00816 [chloroplast] + 0.00747528 prot_G01199 [chloroplast] + 0.0033811 prot_G01568 [chloroplast] + 0.0118793 prot_G01575 [chloroplast] + 0.0170967 prot_G01639 [chloroplast] + 0.0266649 prot_G01696 [chloroplast] + 0.0144323 prot_P56761 [chloroplast] + 0.00342562 prot_P56779 [chloroplast] + 0.00150243 prot_P56781 [chloroplast] + 0.0025454 prot_P56782 [chloroplast] + 0.00239724 prot_P56790 [chloroplast] + 0.00163125 prot_P60129 [chloroplast] + 0.00139477 prot_P61839 [chloroplast] + 0.00161446 prot_P62095 [chloroplast] + 0.00152104 prot_P62100 [chloroplast] + 0.00138054 prot_P62109 [chloroplast] + 0.00172321 prot_P62113 [chloroplast] => O2, oxygen [chloroplast] + 4 H+, proton [thylakoidLumen] + 2 Plastoquinol-9 [chloroplast] | several | 1.10.3.9 | ATTanz_1_CG10110 and ATTanz_1_CG10590 and ATTanz_1_CG10930 and ATTanz_1_CG10940 and ATTanz_1_1G15490 and ATTanz_1_1G42390 and ATTanz_1_1G59910 and ATTanz_1_1G70640 and ATTanz_1_2G14190 and ATTanz_1_2G29960 and ATTanz_1_3G30260 and ATTanz_1_3G46540 and ATTanz_1_4G14150 and AtCg00070 and AtCg00080 and AtCg00220 and AtCg00270 and AtCg00300 and AtCg00550 and AtCg00560 and AtCg00570 and AtCg00580 and AtCg00690 and AtCg00700 | -
photosystem II | 2 H2O, water [chloroplast] + 4 H+, proton [chloroplast] + 4 Photon [chloroplast] + 2 Plastoquinone-9 [chloroplast] + 0.00847227 prot_G00024 [chloroplast] + 0.00585607 prot_G00137 [chloroplast] + 0.00852701 prot_G00232 [chloroplast] + 0.0043989 prot_G00284 [chloroplast] + 0.00411388 prot_G00503 [chloroplast] + 0.00354605 prot_G00579 [chloroplast] + 0.0105973 prot_G00800 [chloroplast] + 0.00334461 prot_G00816 [chloroplast] + 0.00747528 prot_G01199 [chloroplast] + 0.0162694 prot_G01576 [chloroplast] + 0.0033811 prot_G01664 [chloroplast] + 0.0266649 prot_G01698 [chloroplast] + 0.0118793 prot_G01726 [chloroplast] + 0.0144323 prot_P56761 [chloroplast] + 0.00342562 prot_P56779 [chloroplast] + 0.00150243 prot_P56781 [chloroplast] + 0.0025454 prot_P56782 [chloroplast] + 0.00239724 prot_P56790 [chloroplast] + 0.00163125 prot_P60129 [chloroplast] + 0.00139477 prot_P61839 [chloroplast] + 0.00161446 prot_P62095 [chloroplast] + 0.00152104 prot_P62100 [chloroplast] + 0.00138054 prot_P62109 [chloroplast] + 0.00172321 prot_P62113 [chloroplast] => O2, oxygen [chloroplast] + 4 H+, proton [thylakoidLumen] + 2 Plastoquinol-9 [chloroplast] | several | 1.10.3.9 | ATTanz_1_CG10040 and ATTanz_1_CG10540 and ATTanz_1_CG10730 and ATTanz_1_CG11260 and ATTanz_1_1G15490 and ATTanz_1_1G42390 and ATTanz_1_1G59910 and ATTanz_1_1G70640 and ATTanz_1_2G14190 and ATTanz_1_2G29960 and ATTanz_1_3G30260 and ATTanz_1_3G46540 and ATTanz_1_4G14150 and AtCg00070 and AtCg00080 and AtCg00220 and AtCg00270 and AtCg00300 and AtCg00550 and AtCg00560 and AtCg00570 and AtCg00580 and AtCg00690 and AtCg00700 | -
photosystem II | 2 H2O, water [chloroplast] + 4 H+, proton [chloroplast] + 4 Photon [chloroplast] + 2 Plastoquinone-9 [chloroplast] + 0.00847227 prot_G00024 [chloroplast] + 0.00585607 prot_G00137 [chloroplast] + 0.00852701 prot_G00232 [chloroplast] + 0.0043989 prot_G00284 [chloroplast] + 0.00411388 prot_G00503 [chloroplast] + 0.00354605 prot_G00579 [chloroplast] + 0.00334461 prot_G00816 [chloroplast] + 0.00721216 prot_G01079 [chloroplast] + 0.0106338 prot_G01365 [chloroplast] + 0.0106965 prot_G01588 [chloroplast] + 0.0033811 prot_G01664 [chloroplast] + 0.0266649 prot_G01698 [chloroplast] + 0.0170967 prot_G01717 [chloroplast] + 0.0144323 prot_P56761 [chloroplast] + 0.00342562 prot_P56779 [chloroplast] + 0.00150243 prot_P56781 [chloroplast] + 0.0025454 prot_P56782 [chloroplast] + 0.00239724 prot_P56790 [chloroplast] + 0.00163125 prot_P60129 [chloroplast] + 0.00139477 prot_P61839 [chloroplast] + 0.00161446 prot_P62095 [chloroplast] + 0.00152104 prot_P62100 [chloroplast] + 0.00138054 prot_P62109 [chloroplast] + 0.00172321 prot_P62113 [chloroplast] => O2, oxygen [chloroplast] + 4 H+, proton [thylakoidLumen] + 2 Plastoquinol-9 [chloroplast] | several | 1.10.3.9 | ATTanz_1_CG10360 and ATTanz_1_CG10540 and ATTanz_1_CG11150 and ATTanz_1_CG11260 and ATTanz_1_1G15490 and ATTanz_1_1G42390 and ATTanz_1_1G59910 and ATTanz_1_1G70640 and ATTanz_1_2G14190 and ATTanz_1_2G29960 and ATTanz_1_3G30260 and ATTanz_1_4G28350 and ATTanz_1_5G66040 and AtCg00070 and AtCg00080 and AtCg00220 and AtCg00270 and AtCg00300 and AtCg00550 and AtCg00560 and AtCg00570 and AtCg00580 and AtCg00690 and AtCg00700 | -
photosystem II | 2 H2O, water [chloroplast] + 4 H+, proton [chloroplast] + 4 Photon [chloroplast] + 2 Plastoquinone-9 [chloroplast] + 0.00847227 prot_G00024 [chloroplast] + 0.00585607 prot_G00137 [chloroplast] + 0.00852701 prot_G00232 [chloroplast] + 0.0043989 prot_G00284 [chloroplast] + 0.00411388 prot_G00503 [chloroplast] + 0.00354605 prot_G00579 [chloroplast] + 0.0105973 prot_G00800 [chloroplast] + 0.00334461 prot_G00816 [chloroplast] + 0.00747528 prot_G01199 [chloroplast] + 0.0162694 prot_G01576 [chloroplast] + 0.0106965 prot_G01588 [chloroplast] + 0.0033811 prot_G01636 [chloroplast] + 0.014829 prot_G01779 [chloroplast] + 0.0144323 prot_P56761 [chloroplast] + 0.00342562 prot_P56779 [chloroplast] + 0.00150243 prot_P56781 [chloroplast] + 0.0025454 prot_P56782 [chloroplast] + 0.00239724 prot_P56790 [chloroplast] + 0.00163125 prot_P60129 [chloroplast] + 0.00139477 prot_P61839 [chloroplast] + 0.00161446 prot_P62095 [chloroplast] + 0.00152104 prot_P62100 [chloroplast] + 0.00138054 prot_P62109 [chloroplast] + 0.00172321 prot_P62113 [chloroplast] => O2, oxygen [chloroplast] + 4 H+, proton [thylakoidLumen] + 2 Plastoquinol-9 [chloroplast] | several | 1.10.3.9 | ATTanz_1_CG10360 and ATTanz_1_CG10430 and ATTanz_1_CG10730 and ATTanz_1_CG11040 and ATTanz_1_1G15490 and ATTanz_1_1G42390 and ATTanz_1_1G59910 and ATTanz_1_1G70640 and ATTanz_1_2G14190 and ATTanz_1_2G29960 and ATTanz_1_3G30260 and ATTanz_1_3G46540 and ATTanz_1_4G14150 and AtCg00070 and AtCg00080 and AtCg00220 and AtCg00270 and AtCg00300 and AtCg00550 and AtCg00560 and AtCg00570 and AtCg00580 and AtCg00690 and AtCg00700 | -
photosystem II | 2 H2O, water [chloroplast] + 4 H+, proton [chloroplast] + 4 Photon [chloroplast] + 2 Plastoquinone-9 [chloroplast] + 0.00847227 prot_G00024 [chloroplast] + 0.00585607 prot_G00137 [chloroplast] + 0.00852701 prot_G00232 [chloroplast] + 0.0043989 prot_G00284 [chloroplast] + 0.00411388 prot_G00503 [chloroplast] + 0.00354605 prot_G00579 [chloroplast] + 0.0105973 prot_G00800 [chloroplast] + 0.00334461 prot_G00816 [chloroplast] + 0.00747528 prot_G01199 [chloroplast] + 0.0033811 prot_G01568 [chloroplast] + 0.0162694 prot_G01576 [chloroplast] + 0.0118793 prot_G01589 [chloroplast] + 0.0266649 prot_G01696 [chloroplast] + 0.0144323 prot_P56761 [chloroplast] + 0.00342562 prot_P56779 [chloroplast] + 0.00150243 prot_P56781 [chloroplast] + 0.0025454 prot_P56782 [chloroplast] + 0.00239724 prot_P56790 [chloroplast] + 0.00163125 prot_P60129 [chloroplast] + 0.00139477 prot_P61839 [chloroplast] + 0.00161446 prot_P62095 [chloroplast] + 0.00152104 prot_P62100 [chloroplast] + 0.00138054 prot_P62109 [chloroplast] + 0.00172321 prot_P62113 [chloroplast] => O2, oxygen [chloroplast] + 4 H+, proton [thylakoidLumen] + 2 Plastoquinol-9 [chloroplast] | several | 1.10.3.9 | ATTanz_1_CG10300 and ATTanz_1_CG10590 and ATTanz_1_CG10730 and ATTanz_1_CG10940 and ATTanz_1_1G15490 and ATTanz_1_1G42390 and ATTanz_1_1G59910 and ATTanz_1_1G70640 and ATTanz_1_2G14190 and ATTanz_1_2G29960 and ATTanz_1_3G30260 and ATTanz_1_3G46540 and ATTanz_1_4G14150 and AtCg00070 and AtCg00080 and AtCg00220 and AtCg00270 and AtCg00300 and AtCg00550 and AtCg00560 and AtCg00570 and AtCg00580 and AtCg00690 and AtCg00700 | -
photosystem II | 2 H2O, water [chloroplast] + 4 H+, proton [chloroplast] + 4 Photon [chloroplast] + 2 Plastoquinone-9 [chloroplast] + 0.00847227 prot_G00024 [chloroplast] + 0.00585607 prot_G00137 [chloroplast] + 0.00852701 prot_G00232 [chloroplast] + 0.0043989 prot_G00284 [chloroplast] + 0.00411388 prot_G00503 [chloroplast] + 0.00354605 prot_G00579 [chloroplast] + 0.0105973 prot_G00800 [chloroplast] + 0.00334461 prot_G00816 [chloroplast] + 0.00747528 prot_G01199 [chloroplast] + 0.0033811 prot_G01568 [chloroplast] + 0.0266649 prot_G01619 [chloroplast] + 0.0170967 prot_G01639 [chloroplast] + 0.0118793 prot_G01706 [chloroplast] + 0.0144323 prot_P56761 [chloroplast] + 0.00342562 prot_P56779 [chloroplast] + 0.00150243 prot_P56781 [chloroplast] + 0.0025454 prot_P56782 [chloroplast] + 0.00239724 prot_P56790 [chloroplast] + 0.00163125 prot_P60129 [chloroplast] + 0.00139477 prot_P61839 [chloroplast] + 0.00161446 prot_P62095 [chloroplast] + 0.00152104 prot_P62100 [chloroplast] + 0.00138054 prot_P62109 [chloroplast] + 0.00172321 prot_P62113 [chloroplast] => O2, oxygen [chloroplast] + 4 H+, proton [thylakoidLumen] + 2 Plastoquinol-9 [chloroplast] | several | 1.10.3.9 | ATTanz_1_CG10190 and ATTanz_1_CG10500 and ATTanz_1_CG10930 and ATTanz_1_CG10940 and ATTanz_1_1G15490 and ATTanz_1_1G42390 and ATTanz_1_1G59910 and ATTanz_1_1G70640 and ATTanz_1_2G14190 and ATTanz_1_2G29960 and ATTanz_1_3G30260 and ATTanz_1_3G46540 and ATTanz_1_4G14150 and AtCg00070 and AtCg00080 and AtCg00220 and AtCg00270 and AtCg00300 and AtCg00550 and AtCg00560 and AtCg00570 and AtCg00580 and AtCg00690 and AtCg00700 | -
photosystem II | 2 H2O, water [chloroplast] + 4 H+, proton [chloroplast] + 4 Photon [chloroplast] + 2 Plastoquinone-9 [chloroplast] + 0.00847227 prot_G00024 [chloroplast] + 0.00585607 prot_G00137 [chloroplast] + 0.00852701 prot_G00232 [chloroplast] + 0.0043989 prot_G00284 [chloroplast] + 0.00411388 prot_G00503 [chloroplast] + 0.00354605 prot_G00579 [chloroplast] + 0.0105973 prot_G00800 [chloroplast] + 0.00334461 prot_G00816 [chloroplast] + 0.00747528 prot_G01199 [chloroplast] + 0.0033811 prot_G01568 [chloroplast] + 0.0170967 prot_G01717 [chloroplast] + 0.0118793 prot_G01726 [chloroplast] + 0.014829 prot_G01779 [chloroplast] + 0.0144323 prot_P56761 [chloroplast] + 0.00342562 prot_P56779 [chloroplast] + 0.00150243 prot_P56781 [chloroplast] + 0.0025454 prot_P56782 [chloroplast] + 0.00239724 prot_P56790 [chloroplast] + 0.00163125 prot_P60129 [chloroplast] + 0.00139477 prot_P61839 [chloroplast] + 0.00161446 prot_P62095 [chloroplast] + 0.00152104 prot_P62100 [chloroplast] + 0.00138054 prot_P62109 [chloroplast] + 0.00172321 prot_P62113 [chloroplast] => O2, oxygen [chloroplast] + 4 H+, proton [thylakoidLumen] + 2 Plastoquinol-9 [chloroplast] | several | 1.10.3.9 | ATTanz_1_CG10040 and ATTanz_1_CG10430 and ATTanz_1_CG10940 and ATTanz_1_CG11150 and ATTanz_1_1G15490 and ATTanz_1_1G42390 and ATTanz_1_1G59910 and ATTanz_1_1G70640 and ATTanz_1_2G14190 and ATTanz_1_2G29960 and ATTanz_1_3G30260 and ATTanz_1_3G46540 and ATTanz_1_4G14150 and AtCg00070 and AtCg00080 and AtCg00220 and AtCg00270 and AtCg00300 and AtCg00550 and AtCg00560 and AtCg00570 and AtCg00580 and AtCg00690 and AtCg00700 | -
photosystem II | 2 H2O, water [chloroplast] + 4 H+, proton [chloroplast] + 4 Photon [chloroplast] + 2 Plastoquinone-9 [chloroplast] + 0.00847227 prot_G00024 [chloroplast] + 0.00585607 prot_G00137 [chloroplast] + 0.00852701 prot_G00232 [chloroplast] + 0.0043989 prot_G00284 [chloroplast] + 0.00411388 prot_G00503 [chloroplast] + 0.00354605 prot_G00579 [chloroplast] + 0.0105973 prot_G00800 [chloroplast] + 0.00334461 prot_G00816 [chloroplast] + 0.00747528 prot_G01199 [chloroplast] + 0.0170967 prot_G01639 [chloroplast] + 0.0118793 prot_G01726 [chloroplast] + 0.0033811 prot_G01740 [chloroplast] + 0.014829 prot_G01779 [chloroplast] + 0.0144323 prot_P56761 [chloroplast] + 0.00342562 prot_P56779 [chloroplast] + 0.00150243 prot_P56781 [chloroplast] + 0.0025454 prot_P56782 [chloroplast] + 0.00239724 prot_P56790 [chloroplast] + 0.00163125 prot_P60129 [chloroplast] + 0.00139477 prot_P61839 [chloroplast] + 0.00161446 prot_P62095 [chloroplast] + 0.00152104 prot_P62100 [chloroplast] + 0.00138054 prot_P62109 [chloroplast] + 0.00172321 prot_P62113 [chloroplast] => O2, oxygen [chloroplast] + 4 H+, proton [thylakoidLumen] + 2 Plastoquinol-9 [chloroplast] | several | 1.10.3.9 | ATTanz_1_CG10040 and ATTanz_1_CG10430 and ATTanz_1_CG10930 and ATTanz_1_CG11160 and ATTanz_1_1G15490 and ATTanz_1_1G42390 and ATTanz_1_1G59910 and ATTanz_1_1G70640 and ATTanz_1_2G14190 and ATTanz_1_2G29960 and ATTanz_1_3G30260 and ATTanz_1_3G46540 and ATTanz_1_4G14150 and AtCg00070 and AtCg00080 and AtCg00220 and AtCg00270 and AtCg00300 and AtCg00550 and AtCg00560 and AtCg00570 and AtCg00580 and AtCg00690 and AtCg00700 | -
photosystem II | 2 H2O, water [chloroplast] + 4 H+, proton [chloroplast] + 4 Photon [chloroplast] + 2 Plastoquinone-9 [chloroplast] + 0.00847227 prot_G00024 [chloroplast] + 0.00585607 prot_G00137 [chloroplast] + 0.00852701 prot_G00232 [chloroplast] + 0.0043989 prot_G00284 [chloroplast] + 0.00411388 prot_G00503 [chloroplast] + 0.00354605 prot_G00579 [chloroplast] + 0.0105973 prot_G00800 [chloroplast] + 0.00334461 prot_G00816 [chloroplast] + 0.00747528 prot_G01199 [chloroplast] + 0.0162694 prot_G01576 [chloroplast] + 0.0118793 prot_G01726 [chloroplast] + 0.0033811 prot_G01765 [chloroplast] + 0.014829 prot_G01779 [chloroplast] + 0.0144323 prot_P56761 [chloroplast] + 0.00342562 prot_P56779 [chloroplast] + 0.00150243 prot_P56781 [chloroplast] + 0.0025454 prot_P56782 [chloroplast] + 0.00239724 prot_P56790 [chloroplast] + 0.00163125 prot_P60129 [chloroplast] + 0.00139477 prot_P61839 [chloroplast] + 0.00161446 prot_P62095 [chloroplast] + 0.00152104 prot_P62100 [chloroplast] + 0.00138054 prot_P62109 [chloroplast] + 0.00172321 prot_P62113 [chloroplast] => O2, oxygen [chloroplast] + 4 H+, proton [thylakoidLumen] + 2 Plastoquinol-9 [chloroplast] | several | 1.10.3.9 | ATTanz_1_CG10040 and ATTanz_1_CG10430 and ATTanz_1_CG10730 and ATTanz_1_CG11360 and ATTanz_1_1G15490 and ATTanz_1_1G42390 and ATTanz_1_1G59910 and ATTanz_1_1G70640 and ATTanz_1_2G14190 and ATTanz_1_2G29960 and ATTanz_1_3G30260 and ATTanz_1_3G46540 and ATTanz_1_4G14150 and AtCg00070 and AtCg00080 and AtCg00220 and AtCg00270 and AtCg00300 and AtCg00550 and AtCg00560 and AtCg00570 and AtCg00580 and AtCg00690 and AtCg00700 | -
photosystem II | 2 H2O, water [chloroplast] + 4 H+, proton [chloroplast] + 4 Photon [chloroplast] + 2 Plastoquinone-9 [chloroplast] + 0.00847227 prot_G00024 [chloroplast] + 0.00585607 prot_G00137 [chloroplast] + 0.00852701 prot_G00232 [chloroplast] + 0.0043989 prot_G00284 [chloroplast] + 0.00411388 prot_G00503 [chloroplast] + 0.00354605 prot_G00579 [chloroplast] + 0.0105973 prot_G00800 [chloroplast] + 0.00334461 prot_G00816 [chloroplast] + 0.00747528 prot_G01199 [chloroplast] + 0.0162694 prot_G01576 [chloroplast] + 0.0033811 prot_G01636 [chloroplast] + 0.0266649 prot_G01696 [chloroplast] + 0.0118793 prot_G01706 [chloroplast] + 0.0144323 prot_P56761 [chloroplast] + 0.00342562 prot_P56779 [chloroplast] + 0.00150243 prot_P56781 [chloroplast] + 0.0025454 prot_P56782 [chloroplast] + 0.00239724 prot_P56790 [chloroplast] + 0.00163125 prot_P60129 [chloroplast] + 0.00139477 prot_P61839 [chloroplast] + 0.00161446 prot_P62095 [chloroplast] + 0.00152104 prot_P62100 [chloroplast] + 0.00138054 prot_P62109 [chloroplast] + 0.00172321 prot_P62113 [chloroplast] => O2, oxygen [chloroplast] + 4 H+, proton [thylakoidLumen] + 2 Plastoquinol-9 [chloroplast] | several | 1.10.3.9 | ATTanz_1_CG10190 and ATTanz_1_CG10590 and ATTanz_1_CG10730 and ATTanz_1_CG11040 and ATTanz_1_1G15490 and ATTanz_1_1G42390 and ATTanz_1_1G59910 and ATTanz_1_1G70640 and ATTanz_1_2G14190 and ATTanz_1_2G29960 and ATTanz_1_3G30260 and ATTanz_1_3G46540 and ATTanz_1_4G14150 and AtCg00070 and AtCg00080 and AtCg00220 and AtCg00270 and AtCg00300 and AtCg00550 and AtCg00560 and AtCg00570 and AtCg00580 and AtCg00690 and AtCg00700 | -
photosystem II | 2 H2O, water [chloroplast] + 4 H+, proton [chloroplast] + 4 Photon [chloroplast] + 2 Plastoquinone-9 [chloroplast] + 0.00847227 prot_G00024 [chloroplast] + 0.00585607 prot_G00137 [chloroplast] + 0.00852701 prot_G00232 [chloroplast] + 0.0043989 prot_G00284 [chloroplast] + 0.00411388 prot_G00503 [chloroplast] + 0.00354605 prot_G00579 [chloroplast] + 0.0105973 prot_G00800 [chloroplast] + 0.00334461 prot_G00816 [chloroplast] + 0.00747528 prot_G01199 [chloroplast] + 0.0033811 prot_G01568 [chloroplast] + 0.0170967 prot_G01601 [chloroplast] + 0.0266649 prot_G01698 [chloroplast] + 0.0118793 prot_G01726 [chloroplast] + 0.0144323 prot_P56761 [chloroplast] + 0.00342562 prot_P56779 [chloroplast] + 0.00150243 prot_P56781 [chloroplast] + 0.0025454 prot_P56782 [chloroplast] + 0.00239724 prot_P56790 [chloroplast] + 0.00163125 prot_P60129 [chloroplast] + 0.00139477 prot_P61839 [chloroplast] + 0.00161446 prot_P62095 [chloroplast] + 0.00152104 prot_P62100 [chloroplast] + 0.00138054 prot_P62109 [chloroplast] + 0.00172321 prot_P62113 [chloroplast] => O2, oxygen [chloroplast] + 4 H+, proton [thylakoidLumen] + 2 Plastoquinol-9 [chloroplast] | several | 1.10.3.9 | ATTanz_1_CG10040 and ATTanz_1_CG10540 and ATTanz_1_CG10940 and ATTanz_1_CG11030 and ATTanz_1_1G15490 and ATTanz_1_1G42390 and ATTanz_1_1G59910 and ATTanz_1_1G70640 and ATTanz_1_2G14190 and ATTanz_1_2G29960 and ATTanz_1_3G30260 and ATTanz_1_3G46540 and ATTanz_1_4G14150 and AtCg00070 and AtCg00080 and AtCg00220 and AtCg00270 and AtCg00300 and AtCg00550 and AtCg00560 and AtCg00570 and AtCg00580 and AtCg00690 and AtCg00700 | -
photosystem II | 2 H2O, water [chloroplast] + 4 H+, proton [chloroplast] + 4 Photon [chloroplast] + 2 Plastoquinone-9 [chloroplast] + 0.00847227 prot_G00024 [chloroplast] + 0.00585607 prot_G00137 [chloroplast] + 0.00852701 prot_G00232 [chloroplast] + 0.0043989 prot_G00284 [chloroplast] + 0.00411388 prot_G00503 [chloroplast] + 0.00354605 prot_G00579 [chloroplast] + 0.0105973 prot_G00800 [chloroplast] + 0.00334461 prot_G00816 [chloroplast] + 0.00747528 prot_G01199 [chloroplast] + 0.0033811 prot_G01636 [chloroplast] + 0.0170967 prot_G01639 [chloroplast] + 0.0266649 prot_G01698 [chloroplast] + 0.0118793 prot_G01726 [chloroplast] + 0.0144323 prot_P56761 [chloroplast] + 0.00342562 prot_P56779 [chloroplast] + 0.00150243 prot_P56781 [chloroplast] + 0.0025454 prot_P56782 [chloroplast] + 0.00239724 prot_P56790 [chloroplast] + 0.00163125 prot_P60129 [chloroplast] + 0.00139477 prot_P61839 [chloroplast] + 0.00161446 prot_P62095 [chloroplast] + 0.00152104 prot_P62100 [chloroplast] + 0.00138054 prot_P62109 [chloroplast] + 0.00172321 prot_P62113 [chloroplast] => O2, oxygen [chloroplast] + 4 H+, proton [thylakoidLumen] + 2 Plastoquinol-9 [chloroplast] | several | 1.10.3.9 | ATTanz_1_CG10040 and ATTanz_1_CG10540 and ATTanz_1_CG10930 and ATTanz_1_CG11040 and ATTanz_1_1G15490 and ATTanz_1_1G42390 and ATTanz_1_1G59910 and ATTanz_1_1G70640 and ATTanz_1_2G14190 and ATTanz_1_2G29960 and ATTanz_1_3G30260 and ATTanz_1_3G46540 and ATTanz_1_4G14150 and AtCg00070 and AtCg00080 and AtCg00220 and AtCg00270 and AtCg00300 and AtCg00550 and AtCg00560 and AtCg00570 and AtCg00580 and AtCg00690 and AtCg00700 | -
photosystem II | 2 H2O, water [chloroplast] + 4 H+, proton [chloroplast] + 4 Photon [chloroplast] + 2 Plastoquinone-9 [chloroplast] + 0.00847227 prot_G00024 [chloroplast] + 0.00585607 prot_G00137 [chloroplast] + 0.00852701 prot_G00232 [chloroplast] + 0.0043989 prot_G00284 [chloroplast] + 0.00411388 prot_G00503 [chloroplast] + 0.00354605 prot_G00579 [chloroplast] + 0.0105973 prot_G00800 [chloroplast] + 0.00334461 prot_G00816 [chloroplast] + 0.00747528 prot_G01199 [chloroplast] + 0.0118793 prot_G01575 [chloroplast] + 0.0162694 prot_G01576 [chloroplast] + 0.0266649 prot_G01698 [chloroplast] + 0.0033811 prot_G01740 [chloroplast] + 0.0144323 prot_P56761 [chloroplast] + 0.00342562 prot_P56779 [chloroplast] + 0.00150243 prot_P56781 [chloroplast] + 0.0025454 prot_P56782 [chloroplast] + 0.00239724 prot_P56790 [chloroplast] + 0.00163125 prot_P60129 [chloroplast] + 0.00139477 prot_P61839 [chloroplast] + 0.00161446 prot_P62095 [chloroplast] + 0.00152104 prot_P62100 [chloroplast] + 0.00138054 prot_P62109 [chloroplast] + 0.00172321 prot_P62113 [chloroplast] => O2, oxygen [chloroplast] + 4 H+, proton [thylakoidLumen] + 2 Plastoquinol-9 [chloroplast] | several | 1.10.3.9 | ATTanz_1_CG10110 and ATTanz_1_CG10540 and ATTanz_1_CG10730 and ATTanz_1_CG11160 and ATTanz_1_1G15490 and ATTanz_1_1G42390 and ATTanz_1_1G59910 and ATTanz_1_1G70640 and ATTanz_1_2G14190 and ATTanz_1_2G29960 and ATTanz_1_3G30260 and ATTanz_1_3G46540 and ATTanz_1_4G14150 and AtCg00070 and AtCg00080 and AtCg00220 and AtCg00270 and AtCg00300 and AtCg00550 and AtCg00560 and AtCg00570 and AtCg00580 and AtCg00690 and AtCg00700 | -
photosystem II | 2 H2O, water [chloroplast] + 4 H+, proton [chloroplast] + 4 Photon [chloroplast] + 2 Plastoquinone-9 [chloroplast] + 0.00847227 prot_G00024 [chloroplast] + 0.00585607 prot_G00137 [chloroplast] + 0.00852701 prot_G00232 [chloroplast] + 0.0043989 prot_G00284 [chloroplast] + 0.00411388 prot_G00503 [chloroplast] + 0.00354605 prot_G00579 [chloroplast] + 0.00334461 prot_G00816 [chloroplast] + 0.00721216 prot_G01079 [chloroplast] + 0.0106338 prot_G01365 [chloroplast] + 0.0118793 prot_G01589 [chloroplast] + 0.0266649 prot_G01619 [chloroplast] + 0.0033811 prot_G01664 [chloroplast] + 0.0170967 prot_G01673 [chloroplast] + 0.0144323 prot_P56761 [chloroplast] + 0.00342562 prot_P56779 [chloroplast] + 0.00150243 prot_P56781 [chloroplast] + 0.0025454 prot_P56782 [chloroplast] + 0.00239724 prot_P56790 [chloroplast] + 0.00163125 prot_P60129 [chloroplast] + 0.00139477 prot_P61839 [chloroplast] + 0.00161446 prot_P62095 [chloroplast] + 0.00152104 prot_P62100 [chloroplast] + 0.00138054 prot_P62109 [chloroplast] + 0.00172321 prot_P62113 [chloroplast] => O2, oxygen [chloroplast] + 4 H+, proton [thylakoidLumen] + 2 Plastoquinol-9 [chloroplast] | several | 1.10.3.9 | ATTanz_1_CG10300 and ATTanz_1_CG10500 and ATTanz_1_CG11250 and ATTanz_1_CG11260 and ATTanz_1_1G15490 and ATTanz_1_1G42390 and ATTanz_1_1G59910 and ATTanz_1_1G70640 and ATTanz_1_2G14190 and ATTanz_1_2G29960 and ATTanz_1_3G30260 and ATTanz_1_4G28350 and ATTanz_1_5G66040 and AtCg00070 and AtCg00080 and AtCg00220 and AtCg00270 and AtCg00300 and AtCg00550 and AtCg00560 and AtCg00570 and AtCg00580 and AtCg00690 and AtCg00700 | -
photosystem II | 2 H2O, water [chloroplast] + 4 H+, proton [chloroplast] + 4 Photon [chloroplast] + 2 Plastoquinone-9 [chloroplast] + 0.00847227 prot_G00024 [chloroplast] + 0.00585607 prot_G00137 [chloroplast] + 0.00852701 prot_G00232 [chloroplast] + 0.0043989 prot_G00284 [chloroplast] + 0.00411388 prot_G00503 [chloroplast] + 0.00354605 prot_G00579 [chloroplast] + 0.0105973 prot_G00800 [chloroplast] + 0.00334461 prot_G00816 [chloroplast] + 0.00747528 prot_G01199 [chloroplast] + 0.0170967 prot_G01601 [chloroplast] + 0.0033811 prot_G01636 [chloroplast] + 0.0118793 prot_G01726 [chloroplast] + 0.014829 prot_G01779 [chloroplast] + 0.0144323 prot_P56761 [chloroplast] + 0.00342562 prot_P56779 [chloroplast] + 0.00150243 prot_P56781 [chloroplast] + 0.0025454 prot_P56782 [chloroplast] + 0.00239724 prot_P56790 [chloroplast] + 0.00163125 prot_P60129 [chloroplast] + 0.00139477 prot_P61839 [chloroplast] + 0.00161446 prot_P62095 [chloroplast] + 0.00152104 prot_P62100 [chloroplast] + 0.00138054 prot_P62109 [chloroplast] + 0.00172321 prot_P62113 [chloroplast] => O2, oxygen [chloroplast] + 4 H+, proton [thylakoidLumen] + 2 Plastoquinol-9 [chloroplast] | several | 1.10.3.9 | ATTanz_1_CG10040 and ATTanz_1_CG10430 and ATTanz_1_CG11030 and ATTanz_1_CG11040 and ATTanz_1_1G15490 and ATTanz_1_1G42390 and ATTanz_1_1G59910 and ATTanz_1_1G70640 and ATTanz_1_2G14190 and ATTanz_1_2G29960 and ATTanz_1_3G30260 and ATTanz_1_3G46540 and ATTanz_1_4G14150 and AtCg00070 and AtCg00080 and AtCg00220 and AtCg00270 and AtCg00300 and AtCg00550 and AtCg00560 and AtCg00570 and AtCg00580 and AtCg00690 and AtCg00700 | -
photosystem II | 2 H2O, water [chloroplast] + 4 H+, proton [chloroplast] + 4 Photon [chloroplast] + 2 Plastoquinone-9 [chloroplast] + 0.00847227 prot_G00024 [chloroplast] + 0.00585607 prot_G00137 [chloroplast] + 0.00852701 prot_G00232 [chloroplast] + 0.0043989 prot_G00284 [chloroplast] + 0.00411388 prot_G00503 [chloroplast] + 0.00354605 prot_G00579 [chloroplast] + 0.0105973 prot_G00800 [chloroplast] + 0.00334461 prot_G00816 [chloroplast] + 0.00747528 prot_G01199 [chloroplast] + 0.0033811 prot_G01568 [chloroplast] + 0.0162694 prot_G01576 [chloroplast] + 0.0106965 prot_G01588 [chloroplast] + 0.0266649 prot_G01619 [chloroplast] + 0.0144323 prot_P56761 [chloroplast] + 0.00342562 prot_P56779 [chloroplast] + 0.00150243 prot_P56781 [chloroplast] + 0.0025454 prot_P56782 [chloroplast] + 0.00239724 prot_P56790 [chloroplast] + 0.00163125 prot_P60129 [chloroplast] + 0.00139477 prot_P61839 [chloroplast] + 0.00161446 prot_P62095 [chloroplast] + 0.00152104 prot_P62100 [chloroplast] + 0.00138054 prot_P62109 [chloroplast] + 0.00172321 prot_P62113 [chloroplast] => O2, oxygen [chloroplast] + 4 H+, proton [thylakoidLumen] + 2 Plastoquinol-9 [chloroplast] | several | 1.10.3.9 | ATTanz_1_CG10360 and ATTanz_1_CG10500 and ATTanz_1_CG10730 and ATTanz_1_CG10940 and ATTanz_1_1G15490 and ATTanz_1_1G42390 and ATTanz_1_1G59910 and ATTanz_1_1G70640 and ATTanz_1_2G14190 and ATTanz_1_2G29960 and ATTanz_1_3G30260 and ATTanz_1_3G46540 and ATTanz_1_4G14150 and AtCg00070 and AtCg00080 and AtCg00220 and AtCg00270 and AtCg00300 and AtCg00550 and AtCg00560 and AtCg00570 and AtCg00580 and AtCg00690 and AtCg00700 | -
photosystem II | 2 H2O, water [chloroplast] + 4 H+, proton [chloroplast] + 4 Photon [chloroplast] + 2 Plastoquinone-9 [chloroplast] + 0.00847227 prot_G00024 [chloroplast] + 0.00585607 prot_G00137 [chloroplast] + 0.00852701 prot_G00232 [chloroplast] + 0.0043989 prot_G00284 [chloroplast] + 0.00411388 prot_G00503 [chloroplast] + 0.00354605 prot_G00579 [chloroplast] + 0.0105973 prot_G00800 [chloroplast] + 0.00334461 prot_G00816 [chloroplast] + 0.00747528 prot_G01199 [chloroplast] + 0.0118793 prot_G01575 [chloroplast] + 0.0162694 prot_G01576 [chloroplast] + 0.0033811 prot_G01664 [chloroplast] + 0.014829 prot_G01779 [chloroplast] + 0.0144323 prot_P56761 [chloroplast] + 0.00342562 prot_P56779 [chloroplast] + 0.00150243 prot_P56781 [chloroplast] + 0.0025454 prot_P56782 [chloroplast] + 0.00239724 prot_P56790 [chloroplast] + 0.00163125 prot_P60129 [chloroplast] + 0.00139477 prot_P61839 [chloroplast] + 0.00161446 prot_P62095 [chloroplast] + 0.00152104 prot_P62100 [chloroplast] + 0.00138054 prot_P62109 [chloroplast] + 0.00172321 prot_P62113 [chloroplast] => O2, oxygen [chloroplast] + 4 H+, proton [thylakoidLumen] + 2 Plastoquinol-9 [chloroplast] | several | 1.10.3.9 | ATTanz_1_CG10110 and ATTanz_1_CG10430 and ATTanz_1_CG10730 and ATTanz_1_CG11260 and ATTanz_1_1G15490 and ATTanz_1_1G42390 and ATTanz_1_1G59910 and ATTanz_1_1G70640 and ATTanz_1_2G14190 and ATTanz_1_2G29960 and ATTanz_1_3G30260 and ATTanz_1_3G46540 and ATTanz_1_4G14150 and AtCg00070 and AtCg00080 and AtCg00220 and AtCg00270 and AtCg00300 and AtCg00550 and AtCg00560 and AtCg00570 and AtCg00580 and AtCg00690 and AtCg00700 | -

Subsystem: Lightreactions